KBase model GCF_001046955.1: Porphyrin and chlorophyll metabolism
Organism: Marinovum algicola DG 898
36 reactions and 28 genes.
The model file names no subsystems; reactions are grouped by the subsystem or pathway that their identifiers have in BiGG, VMH, KEGG or MetaCyc, so a group may be only a fragment of its pathway.

reaction | equation | compartment | EC | gene rule | PMID
Uroporphyrinogen I carboxy-lyase | 4 H+ + UroporphyrinogenI <-> 4 CO2 + CoproporphyrinogenI | cytosol | 4.1.1.37 | MALG_RS01835 | -
S-Adenosyl-L-methionine:precorrin-4 C20-methyltransferase | S-Adenosyl-L-methionine + Precorrin 2 <-> S-Adenosyl-homocysteine + H+ + Precorrin 3A | cytosol | 2.1.1.130 | MALG_RS05905 | -
Precorrin 5 <=> Precorrin 6X | H2O + S-Adenosyl-L-methionine + Precorrin 5 <-> S-Adenosyl-homocysteine + Acetate + 2 H+ + Precorrin 6A | cytosol | 2.1.1.152 | MALG_RS05860 | -
cobalt-precorrin-4 methyltransferase | S-Adenosyl-L-methionine + Cobalt-precorrin 4 <-> S-Adenosyl-homocysteine + H+ + Cobalt-precorrin 5 | cytosol | 2.1.1.133 | MALG_RS05880 | -
S-adenosyl-L-methionine:precorrin-4 C11 methyltransferase | S-Adenosyl-L-methionine + Precorrin 4 <-> S-Adenosyl-homocysteine + H+ + Precorrin 5 | cytosol | 2.1.1.133 | MALG_RS05880 | -
S-Adenosyl-L-methionine:precorrin-3B C17-methyltransferase | S-Adenosyl-L-methionine + Precorrin 3B <-> S-Adenosyl-homocysteine + 2 H+ + Precorrin 4 | cytosol | 2.1.1.131 | MALG_RS05900 | -
precorrin-3B C17-methyltransferase | S-Adenosyl-L-methionine + Cobalt-precorrin 3 <-> S-Adenosyl-homocysteine + Cobalt-precorrin 4 | cytosol | 2.1.1.131 | MALG_RS05900 | -
5-aminolevulinate hydro-lyase (adding 5-aminolevulinate and cyclizing; porphobilinogen-forming) | 2 5-Aminolevulinate -> 2 H2O + H+ + Porphobilinogen | cytosol | 4.2.1.24 | MALG_RS07840 | -
porphobilinogen:(4-[2-carboxyethyl]-3-[carboxymethyl]pyrrol-2-yl)methyltransferase (hydrolysing) | H2O + 4 Porphobilinogen -> 4 NH3 + Hydroxymethylbilane | cytosol | 2.5.1.61, 4.3.1.8 | MALG_RS01830 | -
Hydroxymethylbilane hydro-lyase(cyclizing) | Hydroxymethylbilane <-> H2O + UroporphyrinogenIII | cytosol | 4.2.1.75 | MALG_RS17145 | -
Uroporphyrinogen-III carboxy-lyase | 4 H+ + UroporphyrinogenIII <-> 4 CO2 + CoproporphyrinogenIII | cytosol | 4.1.1.37 | MALG_RS01835 | -
coproporphyrinogen-III:S-adenosyl-L-methionine oxidoreductase(decarboxylating) | 2 S-Adenosyl-L-methionine + CoproporphyrinogenIII <-> 2 CO2 + 2 L-Methionine + ProtoporphyrinogenIX + 2 5'-Deoxyadenosine | cytosol | 1.3.98.3, 1.3.99.22 | MALG_RS12470 and MALG_RS22835 | -
Coproporphyrinogen:oxygen oxidoreductase(decarboxylating) | O2 + 2 H+ + CoproporphyrinogenIII <-> 2 H2O + 2 CO2 + ProtoporphyrinogenIX | cytosol | 1.3.3.3 | MALG_RS12895 | -
Protoporphyrinogen-IX:oxygen oxidoreductase | 3 O2 + 2 ProtoporphyrinogenIX -> 6 H2O + 2 Protoporphyrin | cytosol | 1.3.3.4 | - | -
protoheme ferro-lyase (protoporphyrin-forming) | Protoporphyrin + Fe2+ <-> Heme + 2 H+ | cytosol | 4.99.1.1 | MALG_RS17315 | -
protoheme IX farnesyltransferase | H2O + Heme + Farnesyldiphosphate <-> PPi + H+ + hemeO | cytosol | 2.5.1.- | MALG_RS02710 | -
L-threonine-O-3-phosphate carboxy-lyase | H+ + L-Threonine phosphate -> CO2 + (R)-1-Aminopropan-2-yl phosphate | cytosol | 4.1.1.81 | MALG_RS05945 | -
adenosylcobyric acid:(R)-1-aminopropan-2-yl phosphate ligase | ATP + (R)-1-Aminopropan-2-yl phosphate + Adenosylcobyric acid <-> ADP + Phosphate + H+ + Adenosyl cobinamide phosphate | cytosol | 6.3.1.10 | MALG_RS05950 | -
Adenosyl cobinamide kinase | ATP + Adenosyl cobinamide <-> ADP + H+ + Adenosyl cobinamide phosphate | cytosol | 2.7.1.156 | MALG_RS05965 | -
Adenosyl cobinamide phosphate guanyltransferase | GTP + Adenosyl cobinamide phosphate <-> PPi + H+ + Adenosylcobinamide-GDP | cytosol | 2.7.7.62 | MALG_RS05965 | -
Adenosylcobalamin 5'-phosphate synthase | alpha-Ribazole + Adenosylcobinamide-GDP <-> H+ + GMP + Calomide | cytosol | 2.7.8.26 | MALG_RS05975 | -
rxn04413 | GTP + Adenosyl cobinamide <-> GDP + H+ + Adenosyl cobinamide phosphate | cytosol | 2.7.1.156 | MALG_RS05965 | -
precorrin-8X methylmutase | 2 H+ + Cobalt-precorrin 8 <-> Cobyrinate | cytosol | 5.4.1.2, 5.4.99.60 | MALG_RS05910 | -
hydrogenobyrinic-acid-a,c-diamide:cobalt cobalt-ligase (ADP-forming) | H2O + ATP + Co2+ + Hydrogenobyrinate diamide <-> ADP + Phosphate + 2 H+ + Cob(II)yrinate diamide | cytosol | 6.6.1.2 | MALG_RS05325 or MALG_RS05310 | -
cob(II)yrinic acid-a,c-diamide:FMN oxidoreductase | FMNH2 + 2 Cob(II)yrinate diamide <-> FMN + 3 H+ + 2 Cob(I)yrinate diamide | cytosol | 1.16.8.1 | MALG_RS05980 | -
ATP:cob(I)yrinic acid-a,c-diamide Cobeta-adenosyltransferase | ATP + H+ + Cob(I)yrinate diamide <-> Triphosphate + Adenosyl cobyrinate diamide | cytosol | 2.5.1.17 | MALG_RS05935 | -
ATP:cobinamide Cobeta-adenosyltransferase | ATP + H+ + Cobinamide <-> Triphosphate + Adenosyl cobinamide | cytosol | 2.5.1.17 | MALG_RS05935 | -
adenosylcobyric acid:(R)-1-aminopropan-2-ol ligase (ADP-forming) | ATP + 1-Aminopropan-2-ol + Adenosylcobyric acid <-> ADP + Phosphate + H+ + Adenosyl cobinamide | cytosol | 6.3.1.10 | MALG_RS05950 | -
adenosylcobyric acid synthase (glutamine-hydrolysing) | 4 H2O + 4 ATP + 4 L-Glutamine + Adenosyl cobyrinate diamide <-> 4 ADP + 4 Phosphate + 4 L-Glutamate + 4 H+ + Adenosylcobyric acid | cytosol | 6.3.5.10 | MALG_RS05940 | -
L-Glutamate:tRNA(Glu) ligase (AMP-forming) | ATP + L-Glutamate + tRNA-Glu -> PPi + AMP + H+ + L-Glutamyl-tRNA-Glu | cytosol | 6.1.1.17, 6.1.1.24 | MALG_RS10020 | -
Nicotinate-nucleotide:dimethylbenzimidazole phospho-D-ribosyltransferase | Nicotinate ribonucleotide + Dimethylbenzimidazole <-> H+ + Niacin + alpha-Ribazole 5'-phosphate | cytosol | 2.4.2.21 | MALG_RS05970 | -
alpha-ribazole 5-phosphate phosphatase | H2O + alpha-Ribazole 5'-phosphate -> Phosphate + alpha-Ribazole | cytosol | 3.1.3.73 | MALG_RS05960 | -
S-Adenosyl-L-methionine:uroporphyrin-III C-methyltransferase | 2 H+ + Siroheme <-> Sirohydrochlorin + Fe2+ | cytosol | 4.99.1.4 | MALG_RS04350 and MALG_RS11230 | -
Precorrin 8X 11,12-methylmutase | 3 H+ + Precorrin 8 <-> Hydrogenobyrinate | cytosol | 5.4.1.2, 5.4.99.61 | MALG_RS05910 | -
Fe(II):oxygen oxidoreductase | 2 H2O + 4 fe3 -> O2 + 4 H+ + 4 Fe2+ | cytosol | 1.16.3.1 | - | -
S-Adenosyl-L-methionine:uroporphyrin-III C-methyltransferase | NAD + Precorrin 2 -> NADH + 2 H+ + Sirohydrochlorin | cytosol | 1.3.1.76 | - | -

Genes: MALG_RS05860, MALG_RS01835, MALG_RS05880, MALG_RS05950, MALG_RS05905, MALG_RS01830, MALG_RS17145, MALG_RS05935, MALG_RS10020, MALG_RS07840, MALG_RS05945, MALG_RS05965, MALG_RS05940, MALG_RS05910, MALG_RS12470, MALG_RS22835, MALG_RS02710, MALG_RS05325, MALG_RS05310, MALG_RS05980, MALG_RS05960, MALG_RS12895, MALG_RS05975, MALG_RS05900, MALG_RS05970, MALG_RS04350, MALG_RS11230, MALG_RS17315